Vitamin B2 metabolism in Escherichia coli B093
Subsystem of AGORA2 Escherichia coli B093, a genome-scale metabolic model of Escherichia coli B093, version 2.01. It holds 16 reactions and 22 genes.

- D-ribulose 5-phosphate(2-) → 3,4-dihydroxy-2-butanone 4-phosphate + Formate + H+ in the cytosol. 3,4-Dihydroxy-2-butanone-4-phosphate synthase (EC 4.1.99.12), encoded by 550674.3.230_6.peg.
- 4-(1-D-Ribitylamino)-5-aminouracil + 3,4-dihydroxy-2-butanone 4-phosphate → 6,7-Dimethyl-8-(1-D-ribityl)lumazine + 2 H2O + phosphate in the cytosol. riboflavin synthase (EC 2.5.1.9), encoded by 550674.3.3393_8.peg.
- 2 6,7-Dimethyl-8-(1-D-ribityl)lumazine → 4-(1-D-Ribitylamino)-5-aminouracil + Riboflavin in the cytosol. riboflavin synthase (EC 2.5.1.9), encoded by 550674.3.1767_10.peg.
- CTP + Riboflavin ⇌ CDP + FMN + H+ in the cytosol. CTP:riboflavin 5-phosphotransferase, encoded by WP_001361210.1.
- FMN + H2O → phosphate + Riboflavin in the cytosol. Acid Phosphatase (FMN) (EC 3.1.3.2), encoded by WP_000114247.1.
- ATP + Riboflavin → ADP + FMN + H+ in the cytosol. Riboflavin Kinase (EC 2.7.1.26), encoded by 550674.3.1084_17_19.peg.
- ATP + FMN + H+ → FAD + Diphosphate in the cytosol. FMN Adenylyltransferase (EC 2.7.7.2), encoded by 550674.3.1084_17_19.peg.
- FMN + H+ + NADH → Reduced FMN + NAD+ in the cytosol. FMN reductase (EC 1.5.1.29), encoded by ESNG_RS16560 or WP_001028079.1.
- 2,5-Diamino-6-(ribosylamino)-4-(3H)-pyrimidinone 5-phosphate + H2O + H+ → 5-Amino-6-(5-phosphoribosylamino)uracil + Ammonium in the cytosol. diaminohydroxyphosphoribosylaminopryrimidine deaminase (25drapp) (EC 3.5.4.26), encoded by 550674.3.3394_2_5.peg.
- 5-Amino-6-(5-phosphoribosylamino)uracil + H+ + NADPH → 5-Amino-6-(5-phosphoribitylamino)uracil + NADP+ in the cytosol. 5-amino-6-(5-phosphoribosylamino)uracil reductase (EC 1.1.1.193), encoded by 550674.3.3394_2_5.peg.
- 5-Amino-6-(5-phosphoribitylamino)uracil + H2O → 4-(1-D-Ribitylamino)-5-aminouracil + phosphate in the cytosol. pyrimidine phosphatase (EC 3.1.3.-), encoded by WP_001361495.1.
- 4 Fe2+ + 4 H+ + O2 → 4 Fe3+ + 2 H2O in the cytosol. Ferroxidase (EC 1.16.3.1), encoded by ESNG_RS07000.
- GTP + 3 H2O → 2,5-Diamino-6-hydroxy-4-(5-phosphoribosylamino)-pyrimidine + Formate + 2 H+ + Diphosphate in the cytosol. GTP cyclohydrolase II (EC 3.5.4.25), encoded by 550674.3.3254.peg.
- 2,5-Diamino-6-hydroxy-4-(5-phosphoribosylamino)-pyrimidine + H2O + H+ → 5-Amino-6-(5-phosphoribosylamino)uracil + Ammonium in the cytosol. diaminohydroxyphosphoribosylaminopyrimidine deaminase (EC 3.5.4.26), encoded by (ESNG_RS07730 and ESNG_RS07730) or (ESNG_RS19240 or WP_001299798.1).
- ATP + GTP → AMP + Guanosine 3-diphosphate 5-triphosphate + H+ in the cytosol. GTP diphosphokinase (EC 2.7.6.5), encoded by ESNG_RS19670 or ESNG_RS11990 or WP_000226815.1.
- H2O + NMN → phosphate + N-Ribosylnicotinamide in the cytosol. 5-Nucleotidase (dTMP) (EC 3.1.3.35, 3.1.3.5, 3.1.3.89), encoded by ESNG_RS07715 or ESNG_RS07720 or ESNG_RS08055 or ESNG_RS02860.

Genes: WP_000114247.1, 550674.3.3394_2_5.peg, 550674.3.230_6.peg, ESNG_RS07730, ESNG_RS19240, WP_001299798.1, ESNG_RS07000, 550674.3.1084_17_19.peg, ESNG_RS16560, WP_001028079.1, 550674.3.3254.peg, ESNG_RS19670, ESNG_RS11990, WP_000226815.1, ESNG_RS07715, ESNG_RS07720, ESNG_RS08055, ESNG_RS02860, WP_001361495.1, WP_001361210.1, 550674.3.3393_8.peg, 550674.3.1767_10.peg